A KEGG organism pathway
Organism: Agromyces endophyticus (Prokaryotes > Bacteria > Actinomycetota > Agromyces)
The steps and any description are KEGG's general ones. This genome's genes are matched to them by orthology.
Only part of this genome's gene assignments is listed here.

Reactions:
* ADP => dADP. dADP + Thioredoxin disulfide + H2O <=> Thioredoxin + ADP (R02017, EC 1.17.4.1). Catalysed by ribonucleoside-diphosphate reductase alpha chain: nrdE (MUN74_05205).
* GDP => dGDP. dGDP + Thioredoxin disulfide + H2O <=> GDP + Thioredoxin (R02019, EC 1.17.4.1). Catalysed by ribonucleoside-diphosphate reductase alpha chain: nrdE.
* CDP => dCDP. dCDP + Thioredoxin disulfide + H2O <=> Thioredoxin + CDP (R02024, EC 1.17.4.1). Catalysed by ribonucleoside-diphosphate reductase alpha chain: nrdE.
* UDP <=> dUDP. dUDP + Thioredoxin disulfide + H2O <=> Thioredoxin + UDP (R02018, EC 1.17.4.1). Catalysed by ribonucleoside-diphosphate reductase alpha chain: nrdE.
* dTMP => dTDP. ATP + dTMP <=> ADP + dTDP (R02094, EC 2.7.4.9). Catalysed by dTMP kinase: tmk (MUN74_03225).
* Hypoxanthine => IMP. IMP + Diphosphate <=> Hypoxanthine + 5-Phospho-alpha-D-ribose 1-diphosphate (R01132, EC 2.4.2.8). Catalysed by hypoxanthine phosphoribosyltransferase: hpt (MUN74_12850).
* Guanine => GMP. GMP + Diphosphate <=> Guanine + 5-Phospho-alpha-D-ribose 1-diphosphate (R01229, EC 2.4.2.8). Catalysed by hypoxanthine phosphoribosyltransferase: hpt.
* dUMP => dUDP. ATP + dUMP <=> ADP + dUDP (R02098, EC 2.7.4.9). Catalysed by dTMP kinase: tmk.
* dCTP => dUTP. dCTP + H2O <=> dUTP + Ammonia (R02325, EC 3.5.4.13). Catalysed by dCTP deaminase: dcd (MUN74_09495).
* Xanthine => Xanthosine 5'-phosphate. Xanthosine 5'-phosphate + Diphosphate <=> Xanthine + 5-Phospho-alpha-D-ribose 1-diphosphate (R02142, EC 2.4.2.8). Catalysed by hypoxanthine phosphoribosyltransferase: hpt.

The pathway described above: Nucleotide metabolism - Agromyces endophyticus
KEGG pathway aeg01232
Class: Pathway map
